Path2Models BMID000000140866: Geraniol degradation
Organism: Calditerrivibrio nitroreducens (strain DSM 19672 / NBRC 101217 / Yu37-1)
2 reactions and 1 gene.
The model assigns no subsystems; reactions are grouped by the KEGG pathway of their KEGG reaction, so a group may be only a fragment of its pathway. Arrows are two-way because the pipeline did not curate directions.

1. 3-methylcrotonyl-CoA:acetyl-CoA C-acyltransferase, EC 2.3.1.16
   CoA + 5-methyl-3-oxo-4-hexenoyl-CoA <-> acetyl-CoA(4-) + 3-methylbut-2-enoyl-CoA  (intracellular)
   Genes: Calni_0351
   KEGG R08095

2. 7-methyl-3-oxo-6-octenoyl-CoA:acetyl-CoA C-acyltransferase, EC 2.3.1.-, 2.3.1.16
   CoA + 7-methyl-3-oxooct-6-enoyl-CoA OK <-> acetyl-CoA(4-) + 5-methylhex-4-enoyl-CoA  (intracellular)
   Genes: Calni_0351
   KEGG R08091